One subsystem of AGORA2 Shigella flexneri K 218, a genome-scale metabolic model of Shigella flexneri K 218, version 2.01: 127 reactions and 8 genes.

1. 10-methyl-trans-undec-2-enoyl-ACPNAD+ oxidoreductase (A-specific), EC 1.3.1.9
   10-methyl-trans-undec-2-enoyl-ACP + H+ + NADH => 10-methyl-undecanoyl-ACP + NAD+  (cytosol)
   Genes: SFK218_RS10215

2. 10-methyl-undecanoyl-ACPmalonyl-[acyl-carrier-protein] C-acyltransferase (decarboxylating), EC 2.3.1.41
   10-methyl-undecanoyl-ACP + H+ + Malonyl-[acyl-carrier protein] => 12-methyl-3-oxo-tridecanoyl-ACP + acyl carrier protein + CO2  (cytosol)
   Genes: SFK218_RS09100 and SFK218_RS09120

3. 12-methyl-3-oxo-tridecanoyl-ACPNADP+ oxidoreductase, EC 1.1.1.100
   12-methyl-3-oxo-tridecanoyl-ACP + H+ + NADPH <=> 12-methyl-3-hydroxy-tridecanoyl-ACP + NADP+  (cytosol)
   Genes: SFK218_RS09110 or SFK218_RS00890

4. Fatty-acyl-ACP synthase (n-C14:0ACP), reversed
   acyl carrier protein + CO2 + H2O + Myristoyl-ACP (n-C14:0ACP) + 2 NADP+ => Dodecanoyl-ACP (n-C12:0ACP) + 3 H+ + Malonyl-[acyl-carrier protein] + 2 NADPH  (cytosol)

5. 3-oxoacyl-[acyl-carrier-protein] synthase (n-C14:0), EC 2.3.1.41
   Dodecanoyl-ACP (n-C12:0ACP) + H+ + Malonyl-[acyl-carrier protein] => 3-Oxotetradecanoyl-[acyl-carrier protein] + acyl carrier protein + CO2  (cytosol)
   Genes: (SFK218_RS09120 and SFK218_RS09100) or SFK218_RS16720

6. 3-oxoacyl-[acyl-carrier-protein] reductase (n-C14:0), EC 1.1.1.100
   3-Oxotetradecanoyl-[acyl-carrier protein] + H+ + NADPH <=> (R)-3-Hydroxytetradecanoyl-[acyl-carrier protein] + NADP+  (cytosol)
   Genes: SFK218_RS00890 or SFK218_RS09110

7. 3-hydroxyacyl-[acyl-carrier-protein] dehydratase (n-C14:0), EC 4.2.1.59
   (R)-3-Hydroxytetradecanoyl-[acyl-carrier protein] => H2O + trans-Tetradec-2-enoyl-[acyl-carrier protein]  (cytosol)

8. enoyl-[acyl-carrier-protein] reductase (NADH) (n-C14:0), EC 1.3.1.9
   H+ + NADH + trans-Tetradec-2-enoyl-[acyl-carrier protein] => Myristoyl-ACP (n-C14:0ACP) + NAD+  (cytosol)
   Genes: SFK218_RS10215

9. 3-oxoacyl-[acyl-carrier-protein] synthase (n-C16:0), EC 2.3.1.41
   H+ + Malonyl-[acyl-carrier protein] + Myristoyl-ACP (n-C14:0ACP) => 3-Oxohexadecanoyl-[acyl-carrier protein] + acyl carrier protein + CO2  (cytosol)
   Genes: (SFK218_RS09120 and SFK218_RS09100) or SFK218_RS16720

10. 3-oxoacyl-[acyl-carrier-protein] reductase (n-C16:0), EC 1.1.1.100
   3-Oxohexadecanoyl-[acyl-carrier protein] + H+ + NADPH <=> R-3-hydroxypalmitoyl-[acyl-carrier protein] + NADP+  (cytosol)
   Genes: SFK218_RS00890 or SFK218_RS09110

11. 3-hydroxyacyl-[acyl-carrier-protein] dehydratase (n-C16:0), EC 4.2.1.59
   R-3-hydroxypalmitoyl-[acyl-carrier protein] => H2O + trans-Hexadec-2-enoyl-[acyl-carrier protein]  (cytosol)

12. enoyl-[acyl-carrier-protein] reductase (NADH) (n-C16:0), EC 1.3.1.9
   H+ + NADH + trans-Hexadec-2-enoyl-[acyl-carrier protein] => NAD+ + Palmitoyl-ACP (n-C16:0ACP)  (cytosol)
   Genes: SFK218_RS10215

13. 3-oxoacyl-[acyl-carrier-protein] synthase (n-C18:0), EC 2.3.1.41
   H+ + Malonyl-[acyl-carrier protein] + Palmitoyl-ACP (n-C16:0ACP) => 3-Oxooctadecanoyl-[acyl-carrier protein] + acyl carrier protein + CO2  (cytosol)
   Genes: SFK218_RS09100 and SFK218_RS09120

14. 3-oxoacyl-[acyl-carrier-protein] reductase (n-C18:0), EC 1.1.1.100
   3-Oxooctadecanoyl-[acyl-carrier protein] + H+ + NADPH <=> (R)-3-Hydroxyoctadecanoyl-[acyl-carrier protein] + NADP+  (cytosol)
   Genes: SFK218_RS00890 or SFK218_RS09110

15. 3-hydroxyacyl-[acyl-carrier-protein] dehydratase (n-C18:0), EC 4.2.1.59
   (R)-3-Hydroxyoctadecanoyl-[acyl-carrier protein] => H2O + trans-octadec-2-enoyl-[acyl-carrier protein]  (cytosol)

16. enoyl-[acyl-carrier-protein] reductase (NADH) (n-C18:0), EC 1.3.1.9
   H+ + NADH + trans-octadec-2-enoyl-[acyl-carrier protein] => NAD+ + Octadecanoyl-ACP (n-C18:0ACP)  (cytosol)
   Genes: SFK218_RS10215

17. 3-oxoacyl-[acyl-carrier-protein] synthase (n-C10:0), EC 2.3.1.41
   H+ + Malonyl-[acyl-carrier protein] + Octanoyl-ACP (n-C8:0ACP) => 3-Oxodecanoyl-[acyl-carrier protein] + acyl carrier protein + CO2  (cytosol)
   Genes: (SFK218_RS09120 and SFK218_RS09100) or SFK218_RS16720

18. 3-oxoacyl-[acyl-carrier-protein] reductase (n-C10:0), EC 1.1.1.100
   3-Oxodecanoyl-[acyl-carrier protein] + H+ + NADPH <=> (R)-3-Hydroxydecanoyl-[acyl-carrier protein] + NADP+  (cytosol)
   Genes: SFK218_RS09110 or SFK218_RS00890

19. 3-hydroxyacyl-[acyl-carrier-protein] dehydratase (n-C10:0), EC 4.2.1.59
   (R)-3-Hydroxydecanoyl-[acyl-carrier protein] => H2O + trans-Dec-2-enoyl-[acyl-carrier protein]  (cytosol)

20. enoyl-[acyl-carrier-protein] reductase (NADH) (n-C10:0), EC 1.3.1.9
   H+ + NADH + trans-Dec-2-enoyl-[acyl-carrier protein] => Decanoyl-ACP (n-C10:0ACP) + NAD+  (cytosol)
   Genes: SFK218_RS10215

21. 3-oxoacyl-[acyl-carrier-protein] synthase (n-C12:0), EC 2.3.1.41
   Decanoyl-ACP (n-C10:0ACP) + H+ + Malonyl-[acyl-carrier protein] => 3-Oxododecanoyl-[acyl-carrier protein] + acyl carrier protein + CO2  (cytosol)
   Genes: (SFK218_RS09100 and SFK218_RS09120) or SFK218_RS16720

22. 3-oxoacyl-[acyl-carrier-protein] reductase (n-C12:0), EC 1.1.1.100
   3-Oxododecanoyl-[acyl-carrier protein] + H+ + NADPH <=> (R)-3-Hydroxydodecanoyl-[acyl-carrier protein] + NADP+  (cytosol)
   Genes: SFK218_RS09110 or SFK218_RS00890

23. 3-hydroxyacyl-[acyl-carrier-protein] dehydratase (n-C12:0), EC 4.2.1.59
   (R)-3-Hydroxydodecanoyl-[acyl-carrier protein] => H2O + trans-Dodec-2-enoyl-[acyl-carrier protein]  (cytosol)

24. enoyl-[acyl-carrier-protein] reductase (NADH) (n-C12:0), EC 1.3.1.9
   H+ + NADH + trans-Dodec-2-enoyl-[acyl-carrier protein] => Dodecanoyl-ACP (n-C12:0ACP) + NAD+  (cytosol)
   Genes: SFK218_RS10215

25. 10-methyl-dodecanoyl-ACPmalonyl-[acyl-carrier-protein] C-acyltransferase (decarboxylating), EC 2.3.1.41
   10-methyl-dodecanoyl-ACP + H+ + Malonyl-[acyl-carrier protein] => 12-methyl-3-oxo-tetra-decanoyl-ACP + acyl carrier protein + CO2  (cytosol)
   Genes: SFK218_RS09120 and SFK218_RS09100

26. 12-methyl-3-oxo-tetra-decanoyl-ACPNADP+ oxidoreductase, EC 1.1.1.100
   12-methyl-3-oxo-tetra-decanoyl-ACP + H+ + NADPH <=> 12-methyl-3-hydroxy-tetra-decanoyl-ACP + NADP+  (cytosol)
   Genes: SFK218_RS00890 or SFK218_RS09110

27. 12-methyl-3-hydroxy-tetra-decanoyl-ACP hydro-lyase, EC 4.2.1.59
   12-methyl-3-hydroxy-tetra-decanoyl-ACP => 12-methyl-trans-tetra-dec-2-enoyl-ACP + H2O  (cytosol)

28. 12-methyl-trans-tetra-dec-2-enoyl-ACPNAD+ oxidoreductase (A-specific), EC 1.3.1.9
   12-methyl-trans-tetra-dec-2-enoyl-ACP + H+ + NADH => 12-methyl-tetra-decanoyl-ACP + NAD+  (cytosol)
   Genes: SFK218_RS10215

29. 12-methyl-tetra-decanoyl-ACPmalonyl-[acyl-carrier-protein] C-acyltransferase (decarboxylating), EC 2.3.1.41
   12-methyl-tetra-decanoyl-ACP + H+ + Malonyl-[acyl-carrier protein] => 14-methyl-3-oxo-hexa-decanoyl-ACP + acyl carrier protein + CO2  (cytosol)
   Genes: SFK218_RS09100 and SFK218_RS09120

30. 14-methyl-3-oxo-hexa-decanoyl-ACPNADP+ oxidoreductase, EC 1.1.1.100
   14-methyl-3-oxo-hexa-decanoyl-ACP + H+ + NADPH <=> 14-methyl-3-hydroxy-hexa-decanoyl-ACP + NADP+  (cytosol)
   Genes: SFK218_RS09110 or SFK218_RS00890

31. 14-methyl-3-hydroxy-hexa-decanoyl-ACP hydro-lyase, EC 4.2.1.59
   14-methyl-3-hydroxy-hexa-decanoyl-ACP => 14-methyl-trans-hexa-dec-2-enoyl-ACP + H2O  (cytosol)

32. 14-methyl-trans-hexa-dec-2-enoyl-ACPNAD+ oxidoreductase (A-specific), EC 1.3.1.9
   14-methyl-trans-hexa-dec-2-enoyl-ACP + H+ + NADH => 14-methyl-hexa-decanoyl-ACP + NAD+  (cytosol)
   Genes: SFK218_RS10215

33. 11-methyl-dodecanoyl-ACPmalonyl-[acyl-carrier-protein] C-acyltransferase (decarboxylating), EC 2.3.1.41
   11-methyl-dodecanoyl-ACP + H+ + Malonyl-[acyl-carrier protein] => 13-methyl-3-oxo-tetra-decanoyl-ACP + acyl carrier protein + CO2  (cytosol)
   Genes: SFK218_RS09120 and SFK218_RS09100

34. 13-methyl-3-oxo-tetra-decanoyl-ACPNADP+ oxidoreductase, EC 1.1.1.100
   13-methyl-3-oxo-tetra-decanoyl-ACP + H+ + NADPH <=> 13-methyl-3-hydroxy-tetra-decanoyl-ACP + NADP+  (cytosol)
   Genes: SFK218_RS00890 or SFK218_RS09110

35. 13-methyl-3-hydroxy-tetra-decanoyl-ACP hydro-lyase, EC 4.2.1.59
   13-methyl-3-hydroxy-tetra-decanoyl-ACP => 13-methyl-trans-tetra-dec-2-enoyl-ACP + H2O  (cytosol)

36. 13-methyl-trans-tetra-dec-2-enoyl-ACPNAD+ oxidoreductase (A-specific), EC 1.3.1.9
   13-methyl-trans-tetra-dec-2-enoyl-ACP + H+ + NADH => 13-methyl-tetra-decanoyl-ACP + NAD+  (cytosol)
   Genes: SFK218_RS10215

37. 13-methyl-tetra-decanoyl-ACPmalonyl-[acyl-carrier-protein] C-acyltransferase (decarboxylating), EC 2.3.1.41
   13-methyl-tetra-decanoyl-ACP + H+ + Malonyl-[acyl-carrier protein] => 15-methyl-3-oxo-hexa-decanoyl-ACP + acyl carrier protein + CO2  (cytosol)
   Genes: SFK218_RS09100 and SFK218_RS09120

38. 15-methyl-3-oxo-hexa-decanoyl-ACPNADP+ oxidoreductase, EC 1.1.1.100
   15-methyl-3-oxo-hexa-decanoyl-ACP + H+ + NADPH <=> 15-methyl-3-hydroxy-hexa-decanoyl-ACP + NADP+  (cytosol)
   Genes: SFK218_RS00890 or SFK218_RS09110

39. 15-methyl-3-hydroxy-hexa-decanoyl-ACP hydro-lyase, EC 4.2.1.59
   15-methyl-3-hydroxy-hexa-decanoyl-ACP => 15-methyl-trans-hexa-dec-2-enoyl-ACP + H2O  (cytosol)

40. 15-methyl-trans-hexa-dec-2-enoyl-ACPNAD+ oxidoreductase (A-specific), EC 1.3.1.9
   15-methyl-trans-hexa-dec-2-enoyl-ACP + H+ + NADH => 15-methyl-hexa-decanoyl-ACP + NAD+  (cytosol)
   Genes: SFK218_RS10215

41. 12-methyl-tridecanoyl-ACPmalonyl-[acyl-carrier-protein] C-acyltransferase (decarboxylating), EC 2.3.1.41
   12-methyl-tridecanoyl-ACP + H+ + Malonyl-[acyl-carrier protein] => 14-methyl-3-oxo-pentadecanoyl-ACP + acyl carrier protein + CO2  (cytosol)
   Genes: SFK218_RS09120 and SFK218_RS09100

42. 14-methyl-3-oxo-pentadecanoyl-ACPNADP+ oxidoreductase, EC 1.1.1.100
   14-methyl-3-oxo-pentadecanoyl-ACP + H+ + NADPH <=> 14-methyl-3-hydroxy-pentadecanoyl-ACP + NADP+  (cytosol)
   Genes: SFK218_RS09110 or SFK218_RS00890

43. 2-methylpropionyl-ACPmalonyl-[acyl-carrier-protein] C-acyltransferase (decarboxylating), EC 2.3.1.41
   2-methylpropionyl-ACP,isobutyryl-ACP + H+ + Malonyl-[acyl-carrier protein] => 4-methyl-3-oxo-pentanoyl-ACP + acyl carrier protein + CO2  (cytosol)
   Genes: SFK218_RS09120 and SFK218_RS09100

44. 4-methyl-3-oxo-pentanoyl-ACPNADP+ oxidoreductase, EC 1.1.1.100
   4-methyl-3-oxo-pentanoyl-ACP + H+ + NADPH <=> 4-methyl-3-hydroxy-pentanoyl-ACP + NADP+  (cytosol)
   Genes: SFK218_RS09110 or SFK218_RS00890

45. 3-methylbutanoyl-ACPmalonyl-[acyl-carrier-protein] C-acyltransferase (decarboxylating), EC 2.3.1.41
   3-methylbutanoyl-ACP,isovaleryl-ACP + H+ + Malonyl-[acyl-carrier protein] => 5-methyl-3-oxo-hexanoyl-ACP + acyl carrier protein + CO2  (cytosol)
   Genes: SFK218_RS09100 and SFK218_RS09120

46. 5-methyl-3-oxo-hexanoyl-ACPNADP+ oxidoreductase, EC 1.1.1.100
   5-methyl-3-oxo-hexanoyl-ACP + H+ + NADPH <=> 5-methyl-3-hydroxy-hexanoyl-ACP + NADP+  (cytosol)
   Genes: SFK218_RS09110 or SFK218_RS00890

47. 5-methyl-3-hydroxy-hexanoyl-ACP hydro-lyase, EC 4.2.1.59
   5-methyl-3-hydroxy-hexanoyl-ACP => 5-methyl-trans-hex-2-enoyl-ACP + H2O  (cytosol)

48. 5-methyl-trans-hex-2-enoyl-ACPNAD+ oxidoreductase (A-specific), EC 1.3.1.9
   5-methyl-trans-hex-2-enoyl-ACP + H+ + NADH => 5-methyl-hexanoyl-ACP + NAD+  (cytosol)
   Genes: SFK218_RS10215

49. 5-methyl-hexanoyl-ACPmalonyl-[acyl-carrier-protein] C-acyltransferase (decarboxylating), EC 2.3.1.41
   5-methyl-hexanoyl-ACP + H+ + Malonyl-[acyl-carrier protein] => 7-methyl-3-oxo-octanoyl-ACP + acyl carrier protein + CO2  (cytosol)
   Genes: SFK218_RS09100 and SFK218_RS09120

50. 7-methyl-3-oxo-octanoyl-ACPNADP+ oxidoreductase, EC 1.1.1.100
   7-methyl-3-oxo-octanoyl-ACP + H+ + NADPH <=> 7-methyl-3-hydroxy-octanoyl-ACP + NADP+  (cytosol)
   Genes: SFK218_RS09110 or SFK218_RS00890

51. 7-methyl-3-hydroxy-octanoyl-ACP hydro-lyase, EC 4.2.1.59
   7-methyl-3-hydroxy-octanoyl-ACP => 7-methyl-trans-oct-2-enoyl-ACP + H2O  (cytosol)

52. 7-methyl-trans-oct-2-enoyl-ACPNAD+ oxidoreductase (A-specific), EC 1.3.1.9
   7-methyl-trans-oct-2-enoyl-ACP + H+ + NADH => 7-methyl-octanoyl-ACP + NAD+  (cytosol)
   Genes: SFK218_RS10215

53. 7-methyl-octanoyl-ACPmalonyl-[acyl-carrier-protein] C-acyltransferase (decarboxylating), EC 2.3.1.41
   7-methyl-octanoyl-ACP + H+ + Malonyl-[acyl-carrier protein] => 9-methyl-3-oxo-decanoyl-ACP + acyl carrier protein + CO2  (cytosol)
   Genes: SFK218_RS09120 and SFK218_RS09100

54. 9-methyl-3-oxo-decanoyl-ACPNADP+ oxidoreductase, EC 1.1.1.100
   9-methyl-3-oxo-decanoyl-ACP + H+ + NADPH <=> 9-methyl-3-hydroxy-decanoyl-ACP + NADP+  (cytosol)
   Genes: SFK218_RS09110 or SFK218_RS00890

55. 9-methyl-3-hydroxy-decanoyl-ACP hydro-lyase, EC 4.2.1.59
   9-methyl-3-hydroxy-decanoyl-ACP => 9-methyl-trans-dec-2-enoyl-ACP + H2O  (cytosol)

56. 9-methyl-trans-dec-2-enoyl-ACPNAD+ oxidoreductase (A-specific), EC 1.3.1.9
   9-methyl-trans-dec-2-enoyl-ACP + H+ + NADH => 9-methyl-decanoyl-ACP + NAD+  (cytosol)
   Genes: SFK218_RS10215

57. 9-methyl-decanoyl-ACPmalonyl-[acyl-carrier-protein] C-acyltransferase (decarboxylating), EC 2.3.1.41
   9-methyl-decanoyl-ACP + H+ + Malonyl-[acyl-carrier protein] => 11-methyl-3-oxo-dodecanoyl-ACP + acyl carrier protein + CO2  (cytosol)
   Genes: SFK218_RS09120 and SFK218_RS09100

58. 11-methyl-3-oxo-dodecanoyl-ACPNADP+ oxidoreductase, EC 1.1.1.100
   11-methyl-3-oxo-dodecanoyl-ACP + H+ + NADPH <=> 11-methyl-3-hydroxy-dodecanoyl-ACP + NADP+  (cytosol)
   Genes: SFK218_RS09110 or SFK218_RS00890

59. 11-methyl-3-hydroxy-dodecanoyl-ACP hydro-lyase, EC 4.2.1.59
   11-methyl-3-hydroxy-dodecanoyl-ACP => 11-methyl-trans-dodec-2-enoyl-ACP + H2O  (cytosol)

60. 11-methyl-trans-dodec-2-enoyl-ACPNAD+ oxidoreductase (A-specific), EC 1.3.1.9
   11-methyl-trans-dodec-2-enoyl-ACP + H+ + NADH => 11-methyl-dodecanoyl-ACP + NAD+  (cytosol)
   Genes: SFK218_RS10215

61. 4-methyl-3-oxo-hexanoyl-ACPmalonyl-[acyl-carrier-protein] C-acyltransferase (decarboxylating), EC 2.3.1.41
   2-methylbutanoyl-ACP,2-methylbutyryl-ACP + H+ + Malonyl-[acyl-carrier protein] => 4-methyl-3-oxo-hexanoyl-ACP + acyl carrier protein + CO2  (cytosol)
   Genes: SFK218_RS09120 and SFK218_RS09100

62. 4-methyl-3-oxo-hexanoyl-ACPNADP+ oxidoreductase, EC 1.1.1.100
   4-methyl-3-oxo-hexanoyl-ACP + H+ + NADPH <=> 4-methyl-3-hydroxy-hexanoyl-ACP + NADP+  (cytosol)
   Genes: SFK218_RS00890 or SFK218_RS09110

63. 4-methyl-3-hydroxy-hexanoyl-ACP hydro-lyase, EC 4.2.1.59
   4-methyl-3-hydroxy-hexanoyl-ACP => 4-methyl-trans-hex-2-enoyl-ACP + H2O  (cytosol)

64. 4-methyl-trans-hex-2-enoyl-ACPNAD+ oxidoreductase (A-specific), EC 1.3.1.9
   4-methyl-trans-hex-2-enoyl-ACP + H+ + NADH => 4-methyl-hexanoyl-ACP + NAD+  (cytosol)
   Genes: SFK218_RS10215

65. 4-methyl-hexanoyl-ACPmalonyl-[acyl-carrier-protein] C-acyltransferase (decarboxylating), EC 2.3.1.41
   4-methyl-hexanoyl-ACP + H+ + Malonyl-[acyl-carrier protein] => 6-methyl-3-oxo-octanoyl-ACP + acyl carrier protein + CO2  (cytosol)
   Genes: SFK218_RS09100 and SFK218_RS09120

66. 6-methyl-3-oxo-octanoyl-ACPNADP+ oxidoreductase, EC 1.1.1.100
   6-methyl-3-oxo-octanoyl-ACP + H+ + NADPH <=> 6-methyl-3-hydroxy-octanoyl-ACP + NADP+  (cytosol)
   Genes: SFK218_RS00890 or SFK218_RS09110

67. 6-methyl-3-hydroxy-octanoyl-ACP hydro-lyase, EC 4.2.1.59
   6-methyl-3-hydroxy-octanoyl-ACP => 6-methyl-trans-oct-2-enoyl-ACP + H2O  (cytosol)

68. 6-methyl-trans-oct-2-enoyl-ACPNAD+ oxidoreductase (A-specific), EC 1.3.1.9
   6-methyl-trans-oct-2-enoyl-ACP + H+ + NADH => 6-methyl-octanoyl-ACP + NAD+  (cytosol)
   Genes: SFK218_RS10215

69. 6-methyl-octanoyl-ACPmalonyl-[acyl-carrier-protein] C-acyltransferase (decarboxylating), EC 2.3.1.41
   6-methyl-octanoyl-ACP + H+ + Malonyl-[acyl-carrier protein] => 8-methyl-3-oxo-decanoyl-ACP + acyl carrier protein + CO2  (cytosol)
   Genes: SFK218_RS09120 and SFK218_RS09100

70. 8-methyl-3-oxo-decanoyl-ACPNADP+ oxidoreductase, EC 1.1.1.100
   8-methyl-3-oxo-decanoyl-ACP + H+ + NADPH <=> 8-methyl-3-hydroxy-decanoyl-ACP + NADP+  (cytosol)
   Genes: SFK218_RS09110 or SFK218_RS00890

71. 8-methyl-3-hydroxy-decanoyl-ACP hydro-lyase, EC 4.2.1.59
   8-methyl-3-hydroxy-decanoyl-ACP => 8-methyl-trans-dec-2-enoyl-ACP + H2O  (cytosol)

72. 8-methyl-trans-dec-2-enoyl-ACPNAD+ oxidoreductase (A-specific), EC 1.3.1.9
   8-methyl-trans-dec-2-enoyl-ACP + H+ + NADH => 8-methyl-decanoyl-ACP + NAD+  (cytosol)
   Genes: SFK218_RS10215

73. 8-methyl-decanoyl-ACPmalonyl-[acyl-carrier-protein] C-acyltransferase (decarboxylating), EC 2.3.1.41
   8-methyl-decanoyl-ACP + H+ + Malonyl-[acyl-carrier protein] => 10-methyl-3-oxo-dodecanoyl-ACP + acyl carrier protein + CO2  (cytosol)
   Genes: SFK218_RS09120 and SFK218_RS09100

74. 10-methyl-3-oxo-dodecanoyl-ACPNADP+ oxidoreductase, EC 1.1.1.100
   10-methyl-3-oxo-dodecanoyl-ACP + H+ + NADPH <=> 10-methyl-3-hydroxy-dodecanoyl-ACP + NADP+  (cytosol)
   Genes: SFK218_RS00890 or SFK218_RS09110

75. 10-methyl-3-hydroxy-dodecanoyl-ACP hydro-lyase, EC 4.2.1.59
   10-methyl-3-hydroxy-dodecanoyl-ACP => 10-methyl-trans-dodec-2-enoyl-ACP + H2O  (cytosol)

76. 10-methyl-trans-dodec-2-enoyl-ACPNAD+ oxidoreductase (A-specific), EC 1.3.1.9
   10-methyl-trans-dodec-2-enoyl-ACP + H+ + NADH => 10-methyl-dodecanoyl-ACP + NAD+  (cytosol)
   Genes: SFK218_RS10215

77. 4-methyl-pentanoyl-ACPmalonyl-[acyl-carrier-protein] C-acyltransferase (decarboxylating), EC 2.3.1.41
   4-methyl-pentanoyl-ACP + H+ + Malonyl-[acyl-carrier protein] => 6-methyl-3-oxo-heptanoyl-ACP + acyl carrier protein + CO2  (cytosol)
   Genes: SFK218_RS09120 and SFK218_RS09100

78. 6-methyl-3-oxo-heptanoyl-ACPNADP+ oxidoreductase, EC 1.1.1.100
   6-methyl-3-oxo-heptanoyl-ACP + H+ + NADPH <=> 6-methyl-3-hydroxy-heptanoyl-ACP + NADP+  (cytosol)
   Genes: SFK218_RS09110 or SFK218_RS00890

79. 3-oxoacyl-[acyl-carrier-protein] synthase (n-C6:0), EC 2.3.1.41
   Butyryl-ACP (n-C4:0ACP) + H+ + Malonyl-[acyl-carrier protein] => 3-Oxohexanoyl-[acyl-carrier protein] + acyl carrier protein + CO2  (cytosol)
   Genes: (SFK218_RS09100 and SFK218_RS09120) or SFK218_RS16720

80. 3-oxoacyl-[acyl-carrier-protein] reductase (n-C6:0), EC 1.1.1.100
   3-Oxohexanoyl-[acyl-carrier protein] + H+ + NADPH <=> (R)-3-Hydroxyhexanoyl-[acyl-carrier protein] + NADP+  (cytosol)
   Genes: SFK218_RS00890 or SFK218_RS09110

81. 3-hydroxyacyl-[acyl-carrier-protein] dehydratase (n-C6:0), EC 4.2.1.59
   (R)-3-Hydroxyhexanoyl-[acyl-carrier protein] => H2O + trans-Hex-2-enoyl-[acyl-carrier protein]  (cytosol)

82. enoyl-[acyl-carrier-protein] reductase (NADH) (n-C6:0), EC 1.3.1.9
   H+ + NADH + trans-Hex-2-enoyl-[acyl-carrier protein] => Hexanoyl-ACP (n-C6:0ACP) + NAD+  (cytosol)
   Genes: SFK218_RS10215

83. 3-oxoacyl-[acyl-carrier-protein] synthase (n-C8:0), EC 2.3.1.41
   H+ + Hexanoyl-ACP (n-C6:0ACP) + Malonyl-[acyl-carrier protein] => 3-Oxooctanoyl-[acyl-carrier protein] + acyl carrier protein + CO2  (cytosol)
   Genes: (SFK218_RS09100 and SFK218_RS09120) or SFK218_RS16720

84. 3-oxoacyl-[acyl-carrier-protein] reductase (n-C8:0), EC 1.1.1.100
   3-Oxooctanoyl-[acyl-carrier protein] + H+ + NADPH <=> (R)-3-Hydroxyoctanoyl-[acyl-carrier protein] + NADP+  (cytosol)
   Genes: SFK218_RS00890 or SFK218_RS09110

85. 3-hydroxyacyl-[acyl-carrier-protein] dehydratase (n-C8:0), EC 4.2.1.59
   (R)-3-Hydroxyoctanoyl-[acyl-carrier protein] => H2O + trans-Oct-2-enoyl-[acyl-carrier protein]  (cytosol)

86. enoyl-[acyl-carrier-protein] reductase (NADH) (n-C8:0), EC 1.3.1.9
   H+ + NADH + trans-Oct-2-enoyl-[acyl-carrier protein] => NAD+ + Octanoyl-ACP (n-C8:0ACP)  (cytosol)
   Genes: SFK218_RS10215

87. 6-methyl-heptanoyl-ACPmalonyl-[acyl-carrier-protein] C-acyltransferase (decarboxylating), EC 2.3.1.41
   6-methyl-heptanoyl-ACP + H+ + Malonyl-[acyl-carrier protein] => 8-methyl-3-oxo-nonanoyl-ACP + acyl carrier protein + CO2  (cytosol)
   Genes: SFK218_RS09100 and SFK218_RS09120

88. 8-methyl-3-oxo-nonanoyl-ACPNADP+ oxidoreductase, EC 1.1.1.100
   8-methyl-3-oxo-nonanoyl-ACP + H+ + NADPH <=> 8-methyl-3-hydroxy-nonanoyl-ACP + NADP+  (cytosol)
   Genes: SFK218_RS09110 or SFK218_RS00890

89. 8-methyl-nonanoyl-ACPmalonyl-[acyl-carrier-protein] C-acyltransferase (decarboxylating), EC 2.3.1.41
   8-methyl-nonanoyl-ACP + H+ + Malonyl-[acyl-carrier protein] => 10-methyl-3-oxo-undecanoyl-ACP + acyl carrier protein + CO2  (cytosol)
   Genes: SFK218_RS09100 and SFK218_RS09120

90. 10-methyl-3-oxo-undecanoyl-ACPNADP+ oxidoreductase, EC 1.1.1.100
   10-methyl-3-oxo-undecanoyl-ACP + H+ + NADPH <=> 10-methyl-3-hydroxy-undecanoyl-ACP + NADP+  (cytosol)
   Genes: SFK218_RS09110 or SFK218_RS00890

91. beta-ketoacyl-ACP synthase, EC 2.3.1.41
   Acetyl-ACP + H+ + Malonyl-[acyl-carrier protein] => acyl carrier protein + Acetoacetyl-ACP + CO2  (cytosol)
   Genes: (SFK218_RS09120 and SFK218_RS09100) or SFK218_RS16720

92. 3-oxoacyl-[acyl-carrier-protein] reductase (n-C4:0), EC 1.1.1.100
   Acetoacetyl-ACP + H+ + NADPH <=> (3R)-3-Hydroxyacyl-[acyl-carrier protein] + NADP+  (cytosol)
   Genes: SFK218_RS09110 or SFK218_RS00890

93. 3-hydroxyacyl-[acyl-carrier-protein] dehydratase (n-C4:0), EC 4.2.1.59
   (3R)-3-Hydroxyacyl-[acyl-carrier protein] => But-2-enoyl-[acyl-carrier protein] + H2O  (cytosol)

94. enoyl-[acyl-carrier-protein] reductase (NADH) (n-C4:0), EC 1.3.1.9
   But-2-enoyl-[acyl-carrier protein] + H+ + NADH => Butyryl-ACP (n-C4:0ACP) + NAD+  (cytosol)
   Genes: SFK218_RS10215

95. 12-methyl-trans-tridec-2-enoyl-ACPNAD+ oxidoreductase (A-specific), EC 1.3.1.9
   12-methyl-trans-tridec-2-enoyl-ACP + H+ + NADH => 12-methyl-tridecanoyl-ACP + NAD+  (cytosol)
   Genes: SFK218_RS10215

96. 14-methyl-trans-pentadec-2-enoyl-ACPNAD+ oxidoreductase (A-specific), EC 1.3.1.9
   14-methyl-trans-pentadec-2-enoyl-ACP + H+ + NADH => 14-methyl-pentadecanoyl-ACP + NAD+  (cytosol)
   Genes: SFK218_RS10215

97. 4-methyl-trans-pent-2-enoyl-ACPNAD+ oxidoreductase (A-specific), EC 1.3.1.9
   4-methyl-trans-pent-2-enoyl-ACP + H+ + NADH => 4-methyl-pentanoyl-ACP + NAD+  (cytosol)
   Genes: SFK218_RS10215

98. 6-methyl-trans-hept-2-enoyl-ACPNAD+ oxidoreductase (A-specific), EC 1.3.1.9
   6-methyl-trans-hept-2-enoyl-ACP + H+ + NADH => 6-methyl-heptanoyl-ACP + NAD+  (cytosol)
   Genes: SFK218_RS10215

99. 8-methyl-trans-non-2-enoyl-ACPNAD+ oxidoreductase (A-specific), EC 1.3.1.9
   8-methyl-trans-non-2-enoyl-ACP + H+ + NADH => 8-methyl-nonanoyl-ACP + NAD+  (cytosol)
   Genes: SFK218_RS10215

100. 3-hydroxyacyl-CoA dehydratase (3-hydroxyisobutyryl-CoA), EC 4.2.1.17
   2-Methylprop-2-enoyl-CoA + H2O => (S)-3-Hydroxyisobutyryl-CoA  (cytosol)
   Genes: SFK218_RS23355

101. 2-Methylprop-2-enoyl-CoA (2-Methylbut-2-enoyl-CoA), EC 4.2.1.17
   2-methylcrotonoyl-CoA(4-) + H2O <=> (2S,3S)-3-hydroxy-2-methylbutanoyl-CoA(4-)  (cytosol)
   Genes: SFK218_RS23355

102. 3-hydroxyacyl-CoA dehydrogenase (2-Methylacetoacetyl-CoA), EC 1.1.1.35
   (2S,3S)-3-hydroxy-2-methylbutanoyl-CoA(4-) + NAD+ <=> 2-methylacetoacetyl-CoA(4-) + H+ + NADH  (cytosol)
   Genes: SFK218_RS23355 and unknown gene

103. Fatty-Acid- Coenzyme A Ligase (Tetradecanoate), EC 6.2.1.3
   ATP + CoA + tetradecanoate (n-C14:0) => AMP + Diphosphate + Tetradecanoyl-CoA (n-C14:0CoA)  (cytosol)
   Genes: SFK218_RS11655

104. C160 Fatty Acid Activation, EC 6.2.1.3
   ATP + CoA + Hexadecanoate (n-C16:0) => AMP + Palmitoyl-CoA (n-C16:0CoA) + Diphosphate  (cytosol)
   Genes: SFK218_RS11655

105. Fatty-Acid- Coenzyme A Ligase (Hexadecenoate)
   ATP + CoA + Hexadecenoate (n-C16:1) <=> AMP + Hexadecenoyl-CoA (n-C16:1CoA) + Diphosphate  (cytosol)
   Genes: SFK218_RS11655

106. C180 Fatty Acid Activation, EC 6.2.1.3
   ATP + CoA + octadecanoate (n-C18:0) => AMP + Diphosphate + Stearoyl-CoA (n-C18:0CoA)  (cytosol)
   Genes: SFK218_RS11655

107. C181 Fatty Acid Activation, EC 6.2.1.3
   ATP + CoA + octadecenoate (n-C18:1) => AMP + Octadecenoyl-CoA (n-C18:1CoA) + Diphosphate  (cytosol)
   Genes: SFK218_RS11655

108. fatty-acid--CoA ligase (ANTEISO15), EC 6.2.1.3
   ATP + CoA + Fatty acid (Anteiso-C15:0) <=> fa4coa,Anteiso-C15:0 CoA Anteisopentadecanoyl-CoA + AMP + Diphosphate  (cytosol)
   Genes: SFK218_RS11655

109. fatty-acid--CoA ligase (ANTEISO17), EC 6.2.1.3
   ATP + CoA + Fatty acid (Anteiso-C17:0) <=> fa12coa,Anteiso-C17:0 CoA Anteisoheptadecanoyl-CoA + AMP + Diphosphate  (cytosol)
   Genes: SFK218_RS11655

110. fatty-acid--CoA ligase (ISO14), EC 6.2.1.3
   ATP + CoA + Fatty acid (Iso-C14:0) <=> AMP + fa1coa,Iso-C14:0 CoA Isotetradecanoyl-CoA + Diphosphate  (cytosol)
   Genes: SFK218_RS11655

111. fatty-acid--CoA ligase (ISO15), EC 6.2.1.3
   ATP + CoA + Fatty acid (Iso-C15:0) <=> AMP + fa3coa,Iso-C15:0 CoA Isopentadecanoyl-CoA + Diphosphate  (cytosol)
   Genes: SFK218_RS11655

112. fatty-acid--CoA ligase (ISO16), EC 6.2.1.3
   ATP + CoA + Fatty acid (iso-C16:0) <=> AMP + fa6coa,Iso-C16:0 CoA Isohexadecanoyl-CoA + Diphosphate  (cytosol)
   Genes: SFK218_RS11655

113. fatty-acid--CoA ligase (ISO17), EC 6.2.1.3
   ATP + CoA + Fatty acid (Iso-C17:0) <=> AMP + fa11coa, Iso-C17:0 CoA Isoheptadecanoyl-CoA + Diphosphate  (cytosol)
   Genes: SFK218_RS11655

114. 3-hydroxyacyl-CoA dehydrogenase (acetoacetyl-CoA), EC 1.1.1.35
   Acetoacetyl-CoA + H+ + NADH <=> (S)-3-hydroxybutanoyl-CoA(4-) + NAD+  (cytosol)
   Genes: unknown gene and SFK218_RS23355

115. 3-hydroxyacyl-CoA dehydratase (3-hydroxybutanoyl-CoA), EC 4.2.1.17
   (S)-3-hydroxybutanoyl-CoA(4-) <=> crotonoyl-CoA(4-) + H2O  (cytosol)
   Genes: SFK218_RS23355

116. 3-hydroxyacyl-CoA dehydrogenase (3-oxohexanoyl-CoA), EC 1.1.1.35
   3-Oxohexanoyl-CoA + H+ + NADH <=> (S)-3-Hydroxyhexanoyl-CoA + NAD+  (cytosol)
   Genes: SFK218_RS23355 and unknown gene

117. 3-hydroxyacyl-CoA dehydrogenase (3-oxooctanoyl-CoA), EC 1.1.1.35
   3-Oxooctanoyl-CoA + H+ + NADH <=> (S)-3-Hydroxyoctanoyl-CoA + NAD+  (cytosol)
   Genes: unknown gene and SFK218_RS23355

118. 3-hydroxyacyl-CoA dehydratase (3-hydroxyoctanoyl-CoA), EC 4.2.1.17
   (S)-3-Hydroxyoctanoyl-CoA <=> H2O + trans-Oct-2-enoyl-CoA  (cytosol)
   Genes: SFK218_RS23355

119. 3-hydroxyacyl-CoA dehydrogenase (3-oxodecanoyl-CoA), EC 1.1.1.35
   3-Oxodecanoyl-CoA + H+ + NADH <=> (S)-3-Hydroxydecanoyl-CoA + NAD+  (cytosol)
   Genes: SFK218_RS23355 and unknown gene

120. 3-hydroxyacyl-CoA dehydratase (3-hydroxydecanoyl-CoA), EC 4.2.1.17
   (S)-3-Hydroxydecanoyl-CoA <=> trans-Dec-2-enoyl-CoA + H2O  (cytosol)
   Genes: SFK218_RS23355

121. 3-hydroxyacyl-CoA dehydrogenase (3-oxododecanoyl-CoA), EC 1.1.1.35
   3-Oxododecanoyl-CoA + H+ + NADH <=> (S)-3-Hydroxydodecanoyl-CoA + NAD+  (cytosol)
   Genes: SFK218_RS23355 and unknown gene

122. 3-hydroxyacyl-CoA dehydratase (3-hydroxydodecanoyl-CoA), EC 4.2.1.17
   (S)-3-Hydroxydodecanoyl-CoA <=> trans-Dodec-2-enoyl-CoA + H2O  (cytosol)
   Genes: SFK218_RS23355

123. 3-hydroxyacyl-CoA dehydrogenase (3-oxotetradecanoyl-CoA), EC 1.1.1.35
   3-Oxotetradecanoyl-CoA + H+ + NADH <=> (S)-3-Hydroxytetradecanoyl-CoA + NAD+  (cytosol)
   Genes: SFK218_RS23355 and unknown gene

124. 3-hydroxyacyl-CoA dehydratase (3-hydroxytetradecanoyl-CoA), EC 4.2.1.17
   (S)-3-Hydroxytetradecanoyl-CoA <=> H2O + trans-Tetradec-2-enoyl-CoA  (cytosol)
   Genes: SFK218_RS23355

125. 3-hydroxyacyl-CoA dehydrogenase (3-oxohexadecanoyl-CoA), EC 1.1.1.35
   3-oxopalmitoyl-CoA(4-) + H+ + NADH <=> (S)-3-Hydroxyhexadecanoyl-CoA + NAD+  (cytosol)
   Genes: SFK218_RS23355 and unknown gene

126. 3-hydroxyacyl-CoA dehydratase (3-hydroxyhexadecanoyl-CoA), EC 4.2.1.17
   (S)-3-Hydroxyhexadecanoyl-CoA <=> H2O + trans-Hexadec-2-enoyl-CoA  (cytosol)
   Genes: SFK218_RS23355

127. 3-hydroxyadipyl-CoA dehydrogenase (NADH), EC 1.1.1.35
   (3S)-3-Hydroxyadipyl-CoA + NAD+ => H+ + NADH + 3-Oxoadipyl-CoA  (cytosol)
   Genes: unknown gene and SFK218_RS23355

Subsystem: Fatty acid synthesis